Vitamin B12 metabolism in an organism or community that the file does not name
Subsystem of MegaModel for ASV00136;seqs=217325;samples=295 from 1 members (ModelSEED/MicrobiomeNotebooks), a genome-scale metabolic model of an organism or community that the file does not name. It holds 3 reactions and 1 gene.
The model file names no subsystems; reactions are grouped by the subsystem or pathway that their identifiers have in BiGG, VMH, KEGG or MetaCyc, so a group may be only a fragment of its pathway.

- Adenosyl cobinamide + GTP → GDP + Adenosyl cobinamide phosphate + proton in the cytosol. Adenosyl cobinamide kinase (GTP) (EC 2.7.1.156), no gene assigned.
- Uroporphyrinogen III + S-Adenosyl-L-methionine ⇌ S-Adenosyl-L-homocysteine + proton + Precorrin 1 in the cytosol. S adenosyl L methionine uroporphyrinogen III C methyltransferase, encoded by RBATCC27255_RS07610.
- Precorrin 1 + S-Adenosyl-L-methionine ⇌ dihydrosirohydrochlorin + S-Adenosyl-L-homocysteine in the cytosol. S adenosyl L methionine precorrin 1 C methyltransferase, encoded by RBATCC27255_RS07610.